Metabolic pathways - Pseudomonas brassicacearum DF41 (part 2 of 10)
KEGG pathway pbc01100
Organism: Pseudomonas brassicacearum DF41 (Prokaryotes > Bacteria > other Gammaproteobacteria > Pseudomonas)
Derived from the reference map by orthology, which does not show that the pathway is active here.

## De novo purine biosynthesis, PRPP + glutamine => IMP (module M00048, complete in this genome)
Step 5: 2-(Formamido)-N1-(5'-phosphoribosyl)acetamidine <=> Aminoimidazole ribotide. ATP + 2-(Formamido)-N1-(5'-phosphoribosyl)acetamidine <=> ADP + Orthophosphate + Aminoimidazole ribotide (R04208, EC 6.3.3.1). Catalysed by phosphoribosylformylglycinamidine cyclo-ligase: CD58_22465.
Step 6: Aminoimidazole ribotide <=> 5-Carboxyamino-1-(5-phospho-D-ribosyl)imidazole. ATP + Aminoimidazole ribotide + HCO3- <=> ADP + Orthophosphate + 5-Carboxyamino-1-(5-phospho-D-ribosyl)imidazole (R07404, EC 6.3.4.18). Catalysed by 5-(carboxyamino)imidazole ribonucleotide synthase: CD58_29385.
Step 7: 5-Carboxyamino-1-(5-phospho-D-ribosyl)imidazole <=> 1-(5-Phospho-D-ribosyl)-5-amino-4-imidazolecarboxylate (R07405, EC 5.4.99.18). Catalysed by 5-(carboxyamino)imidazole ribonucleotide mutase: CD58_29390.
Step 8: 1-(5-Phospho-D-ribosyl)-5-amino-4-imidazolecarboxylate <=> 1-(5'-Phosphoribosyl)-5-amino-4-(N-succinocarboxamide)-imidazole. ATP + 1-(5-Phospho-D-ribosyl)-5-amino-4-imidazolecarboxylate + L-Aspartate <=> ADP + Orthophosphate + 1-(5'-Phosphoribosyl)-5-amino-4-(N-succinocarboxamide)-imidazole (R04591, EC 6.3.2.6). Catalysed by phosphoribosylaminoimidazole-succinocarboxamide synthase: CD58_07580.
Step 9: 1-(5'-Phosphoribosyl)-5-amino-4-(N-succinocarboxamide)-imidazole <=> 1-(5'-Phosphoribosyl)-5-amino-4-imidazolecarboxamide. 1-(5'-Phosphoribosyl)-5-amino-4-(N-succinocarboxamide)-imidazole <=> Fumarate + 1-(5'-Phosphoribosyl)-5-amino-4-imidazolecarboxamide (R04559, EC 4.3.2.2). Catalysed by adenylosuccinate lyase: CD58_11140.
Step 10: 1-(5'-Phosphoribosyl)-5-amino-4-imidazolecarboxamide <=> 1-(5'-Phosphoribosyl)-5-formamido-4-imidazolecarboxamide. 10-Formyltetrahydrofolate + 1-(5'-Phosphoribosyl)-5-amino-4-imidazolecarboxamide <=> Tetrahydrofolate + 1-(5'-Phosphoribosyl)-5-formamido-4-imidazolecarboxamide (R04560, EC 2.1.2.3). Catalysed by phosphoribosylaminoimidazolecarboxamide formyltransferase / IMP cyclohydrolase: purH (CD58_03250).
Step 11: 1-(5'-Phosphoribosyl)-5-formamido-4-imidazolecarboxamide <=> IMP. IMP + H2O <=> 1-(5'-Phosphoribosyl)-5-formamido-4-imidazolecarboxamide (R01127, EC 3.5.4.10). Catalysed by phosphoribosylaminoimidazolecarboxamide formyltransferase / IMP cyclohydrolase: purH.

## Pentose phosphate pathway (Pentose phosphate cycle) (module M00004, complete in this genome)
Step 1: beta-D-Glucose 6-phosphate <=> D-Glucono-1,5-lactone 6-phosphate. beta-D-Glucose 6-phosphate + NADP+ <=> D-Glucono-1,5-lactone 6-phosphate + NADPH + H+ (R02736, EC 1.1.1.363, 1.1.1.49). Catalysed by glucose-6-phosphate 1-dehydrogenase: CD58_06855, CD58_13520. Alternatively: beta-D-Glucose 6-phosphate + NAD+ <=> D-Glucono-1,5-lactone 6-phosphate + NADH + H+ (R10907, EC 1.1.1.363). Catalysed by glucose-6-phosphate 1-dehydrogenase: CD58_06855, CD58_13520.
Step 2: D-Glucono-1,5-lactone 6-phosphate <=> 6-Phospho-D-gluconate. D-Glucono-1,5-lactone 6-phosphate + H2O <=> 6-Phospho-D-gluconate (R02035, EC 3.1.1.31). Catalysed by 6-phosphogluconolactonase: CD58_06860; 6-phosphogluconolactonase: CD58_12860.
Step 3: 6-Phospho-D-gluconate <=> D-Ribulose 5-phosphate. 6-Phospho-D-gluconate + NADP+ <=> D-Ribulose 5-phosphate + CO2 + NADPH + H+ (R01528, EC 1.1.1.44). Catalysed by 6-phosphogluconate dehydrogenase: CD58_13515. Alternatively: 6-Phospho-D-gluconate + NAD+ <=> D-Ribulose 5-phosphate + CO2 + NADH + H+ (R10221, EC 1.1.1.343). Catalysed by 6-phosphogluconate dehydrogenase: CD58_13515.
Step 4: D-Ribulose 5-phosphate <=> D-Xylulose 5-phosphate (R01529, EC 5.1.3.1). Catalysed by ribulose-phosphate 3-epimerase: CD58_26905.
Step 5: From the product of step 3: D-Ribulose 5-phosphate <=> D-Ribose 5-phosphate. D-Ribose 5-phosphate <=> D-Ribulose 5-phosphate (R01056, EC 5.3.1.6). Catalysed by ribose 5-phosphate isomerase A: CD58_01150.
Step 6: D-Ribose 5-phosphate + D-Xylulose 5-phosphate <=> Sedoheptulose 7-phosphate + D-Glyceraldehyde 3-phosphate. Sedoheptulose 7-phosphate + D-Glyceraldehyde 3-phosphate <=> D-Ribose 5-phosphate + D-Xylulose 5-phosphate (R01641, EC 2.2.1.1). Catalysed by transketolase: CD58_27665.
Step 7: Sedoheptulose 7-phosphate + D-Glyceraldehyde 3-phosphate <=> D-Erythrose 4-phosphate + D-Fructose 6-phosphate (R08575, EC 2.2.1.2). Catalysed by transaldolase: CD58_09860.
Step 8: D-Erythrose 4-phosphate + D-Xylulose 5-phosphate <=> D-Fructose 6-phosphate + D-Glyceraldehyde 3-phosphate. D-Fructose 6-phosphate + D-Glyceraldehyde 3-phosphate <=> D-Erythrose 4-phosphate + D-Xylulose 5-phosphate (R01067, EC 2.2.1.1). Catalysed by transketolase: CD58_27665.
Step 9: D-Fructose 6-phosphate <=> alpha-D-Glucose 6-phosphate. alpha-D-Glucose 6-phosphate <=> D-Fructose 6-phosphate (R13199, EC 5.3.1.9). Catalysed by glucose-6-phosphate isomerase: CD58_25230.
Step 10: alpha-D-Glucose 6-phosphate <=> beta-D-Glucose 6-phosphate (R02739, EC 5.1.3.15, 5.3.1.9). Catalysed by glucose-6-phosphate 1-epimerase: CD58_29370; glucose-6-phosphate isomerase: CD58_25230.

## Valine/isoleucine biosynthesis, pyruvate => valine / 2-oxobutanoate => isoleucine (module M00019, complete in this genome)
Step 1: Pyruvate <=> (S)-2-Acetolactate. (S)-2-Acetolactate + CO2 <=> 2 Pyruvate (R00226, EC 2.2.1.6). Catalysed by acetolactate synthase I/II/III large subunit: CD58_17350, CD58_17610, CD58_25095; acetolactate synthase I/III small subunit: ilvH (CD58_25090).
Step 2: (S)-2-Acetolactate <=> 3-Hydroxy-3-methyl-2-oxobutanoic acid (R05071, EC 1.1.1.86). Catalysed by ketol-acid reductoisomerase: CD58_25085.
Step 3: 3-Hydroxy-3-methyl-2-oxobutanoic acid => (R)-2,3-Dihydroxy-3-methylbutanoate. (R)-2,3-Dihydroxy-3-methylbutanoate + NADP+ <=> 3-Hydroxy-3-methyl-2-oxobutanoic acid + NADPH + H+ (R04440, EC 1.1.1.86). Catalysed by ketol-acid reductoisomerase: CD58_25085.
- Alternative to steps 2-3: (S)-2-Acetolactate => (R)-2,3-Dihydroxy-3-methylbutanoate. (R)-2,3-Dihydroxy-3-methylbutanoate + NADP+ <=> (S)-2-Acetolactate + NADPH + H+ (R04439, EC 1.1.1.86). Catalysed by ketol-acid reductoisomerase: CD58_25085.
Step 4: (R)-2,3-Dihydroxy-3-methylbutanoate <=> 3-Methyl-2-oxobutanoic acid. (R)-2,3-Dihydroxy-3-methylbutanoate <=> 3-Methyl-2-oxobutanoic acid + H2O (R04441, EC 4.2.1.9). Catalysed by dihydroxy-acid dehydratase: CD58_18825, CD58_28130.
Step 5: 3-Methyl-2-oxobutanoic acid <=> L-Valine. L-Valine + 2-Oxoglutarate <=> 3-Methyl-2-oxobutanoic acid + L-Glutamate (R01214, EC 2.6.1.42). Catalysed by branched-chain amino acid aminotransferase: CD58_12180.
Step 6: New starting compound: 2-Oxobutanoate <=> (S)-2-Aceto-2-hydroxybutanoate. Pyruvate + 2-Oxobutanoate <=> (S)-2-Aceto-2-hydroxybutanoate + CO2 (R08648, EC 2.2.1.6). Catalysed by acetolactate synthase I/II/III large subunit: CD58_17350, CD58_17610, CD58_25095; acetolactate synthase I/III small subunit: ilvH.
Step 7: (S)-2-Aceto-2-hydroxybutanoate <=> (R)-3-Hydroxy-3-methyl-2-oxopentanoate (R05069, EC 1.1.1.86). Catalysed by ketol-acid reductoisomerase: CD58_25085.
Step 8: (R)-3-Hydroxy-3-methyl-2-oxopentanoate => (R)-2,3-Dihydroxy-3-methylpentanoate. (R)-2,3-Dihydroxy-3-methylpentanoate + NADP+ <=> (R)-3-Hydroxy-3-methyl-2-oxopentanoate + NADPH + H+ (R05068, EC 1.1.1.86). Catalysed by ketol-acid reductoisomerase: CD58_25085.
Step 9: (R)-2,3-Dihydroxy-3-methylpentanoate <=> (S)-3-Methyl-2-oxopentanoic acid. (R)-2,3-Dihydroxy-3-methylpentanoate <=> (S)-3-Methyl-2-oxopentanoic acid + H2O (R05070, EC 4.2.1.9). Catalysed by dihydroxy-acid dehydratase: CD58_18825, CD58_28130.
Step 10: (S)-3-Methyl-2-oxopentanoic acid <=> L-Isoleucine. L-Isoleucine + 2-Oxoglutarate <=> (S)-3-Methyl-2-oxopentanoic acid + L-Glutamate (R02199, EC 2.6.1.42). Catalysed by branched-chain amino acid aminotransferase: CD58_12180.

## Lysine biosynthesis, succinyl-DAP pathway, aspartate => lysine (module M00016, complete in this genome)
Step 1: L-Aspartate <=> 4-Phospho-L-aspartate. ATP + L-Aspartate <=> ADP + 4-Phospho-L-aspartate (R00480, EC 2.7.2.4). Catalysed by aspartate kinase: CD58_22775.
Step 2: 4-Phospho-L-aspartate <=> L-Aspartate 4-semialdehyde. L-Aspartate 4-semialdehyde + Orthophosphate + NADP+ <=> 4-Phospho-L-aspartate + NADPH + H+ (R02291, EC 1.2.1.11). Catalysed by aspartate-semialdehyde dehydrogenase: CD58_10120.
Step 3: L-Aspartate 4-semialdehyde <=> (2S,4S)-4-Hydroxy-2,3,4,5-tetrahydrodipicolinate. L-Aspartate 4-semialdehyde + Pyruvate <=> (2S,4S)-4-Hydroxy-2,3,4,5-tetrahydrodipicolinate + H2O (R10147, EC 4.3.3.7). Catalysed by 4-hydroxy-tetrahydrodipicolinate synthase: CD58_05225, CD58_05295, CD58_07565, CD58_17445.
Step 4: (2S,4S)-4-Hydroxy-2,3,4,5-tetrahydrodipicolinate <=> 2,3,4,5-Tetrahydrodipicolinate. 2,3,4,5-Tetrahydrodipicolinate + NAD+ + H2O <=> (2S,4S)-4-Hydroxy-2,3,4,5-tetrahydrodipicolinate + NADH + H+ (R04198, EC 1.17.1.8). Catalysed by 4-hydroxy-tetrahydrodipicolinate reductase: CD58_04150. Alternatively: 2,3,4,5-Tetrahydrodipicolinate + NADP+ + H2O <=> (2S,4S)-4-Hydroxy-2,3,4,5-tetrahydrodipicolinate + NADPH + H+ (R04199, EC 1.17.1.8). Catalysed by 4-hydroxy-tetrahydrodipicolinate reductase: CD58_04150.
Step 5: 2,3,4,5-Tetrahydrodipicolinate <=> N-Succinyl-2-L-amino-6-oxoheptanedioate. Succinyl-CoA + 2,3,4,5-Tetrahydrodipicolinate + H2O <=> CoA + N-Succinyl-2-L-amino-6-oxoheptanedioate (R04365, EC 2.3.1.117). Catalysed by 2,3,4,5-tetrahydropyridine-2,6-dicarboxylate N-succinyltransferase: CD58_06005.
Step 6: N-Succinyl-2-L-amino-6-oxoheptanedioate <=> N-Succinyl-LL-2,6-diaminoheptanedioate. N-Succinyl-LL-2,6-diaminoheptanedioate + 2-Oxoglutarate <=> N-Succinyl-2-L-amino-6-oxoheptanedioate + L-Glutamate (R04475, EC 2.6.1.17). Catalysed by acetylornithine/N-succinyldiaminopimelate aminotransferase: CD58_05040; N-succinyldiaminopimelate aminotransferase: CD58_06035.
Step 7: N-Succinyl-LL-2,6-diaminoheptanedioate <=> LL-2,6-Diaminoheptanedioate. N-Succinyl-LL-2,6-diaminoheptanedioate + H2O <=> Succinate + LL-2,6-Diaminoheptanedioate (R02734, EC 3.5.1.18). Catalysed by succinyl-diaminopimelate desuccinylase: CD58_05985.
Step 8: LL-2,6-Diaminoheptanedioate <=> meso-2,6-Diaminoheptanedioate (R02735, EC 5.1.1.7). Catalysed by diaminopimelate epimerase: CD58_20535, CD58_21035, CD58_28675.
Step 9: meso-2,6-Diaminoheptanedioate <=> L-Lysine. meso-2,6-Diaminoheptanedioate <=> L-Lysine + CO2 (R00451, EC 4.1.1.20). Catalysed by diaminopimelate decarboxylase: CD58_14495, CD58_14670, CD58_28670.

## Methionine biosynthesis, aspartate => homoserine => methionine (module M00017, complete in this genome)
Step 1: L-Aspartate <=> 4-Phospho-L-aspartate. Reaction R00480 (CD58_22775), as in step 1 of module M00016.
Step 2: 4-Phospho-L-aspartate <=> L-Aspartate 4-semialdehyde. Reaction R02291 (CD58_10120), as in step 2 of module M00016.
Step 3: L-Aspartate 4-semialdehyde <=> L-Homoserine. L-Homoserine + NAD+ <=> L-Aspartate 4-semialdehyde + NADH + H+ (R01773, EC 1.1.1.3). Catalysed by homoserine dehydrogenase: CD58_05690, CD58_26185. Alternatively: L-Homoserine + NADP+ <=> L-Aspartate 4-semialdehyde + NADPH + H+ (R01775, EC 1.1.1.3). Catalysed by homoserine dehydrogenase: CD58_05690, CD58_26185.
Step 4: L-Homoserine <=> O-Succinyl-L-homoserine. Succinyl-CoA + L-Homoserine <=> CoA + O-Succinyl-L-homoserine (R01777, EC 2.3.1.46). Catalysed by homoserine O-acetyltransferase/O-succinyltransferase: metX (CD58_27960).
Step 5: O-Succinyl-L-homoserine <=> L-Cystathionine. O-Succinyl-L-homoserine + L-Cysteine <=> L-Cystathionine + Succinate (R03260, EC 2.5.1.48). Catalysed by cystathionine gamma-synthase: CD58_26215.
Step 6: From the product of step 3: L-Homoserine <=> O-Phospho-L-homoserine. ATP + L-Homoserine <=> ADP + O-Phospho-L-homoserine (R01771, EC 2.7.1.39). Catalysed by phosphoserine / homoserine phosphotransferase: thrH (CD58_20930); homoserine kinase type II: CD58_00180.
Step 7: O-Phospho-L-homoserine <=> L-Cystathionine. Reaction R13363. No gene is listed for this step.
Step 8: L-Cystathionine <=> L-Homocysteine. L-Cystathionine + H2O <=> L-Homocysteine + Ammonia + Pyruvate (R01286, EC 4.4.1.13). Catalysed by cysteine-S-conjugate beta-lyase: CD58_19000; cysteine-S-conjugate beta-lyase: CD58_15015.
Step 9: L-Homocysteine <=> L-Methionine. 5-Methyltetrahydrofolate + L-Homocysteine <=> Tetrahydrofolate + L-Methionine (R00946, EC 2.1.1.13). Catalysed by 5-methyltetrahydrofolate--homocysteine methyltransferase: CD58_19635. Alternatively: 5-Methyltetrahydropteroyltri-L-glutamate + L-Homocysteine <=> Tetrahydropteroyltri-L-glutamate + L-Methionine (R04405, EC 2.1.1.14). Catalysed by 5-methyltetrahydropteroyltriglutamate--homocysteine methyltransferase: CD58_24920.

## Cobalamin biosynthesis, cobyrinate a,c-diamide => cobalamin (module M00122, complete in this genome)
Step 1: Cob(II)yrinate a,c diamide <=> Adenosyl cobyrinate a,c diamide. 2 ATP + 2 Cob(II)yrinate a,c diamide + [Reduced NADPH---hemoprotein reductase] <=> 2 Triphosphate + 2 Adenosyl cobyrinate a,c diamide + [Oxidized NADPH---hemoprotein reductase] (R12184, EC 2.5.1.17). Catalysed by cob(I)alamin adenosyltransferase: CD58_23595; cob(I)alamin adenosyltransferase: CD58_22425.
Step 2: Adenosyl cobyrinate a,c diamide <=> Adenosyl cobyrinate hexaamide. Adenosyl cobyrinate a,c diamide + 4 L-Glutamine + 4 ATP + 4 H2O <=> Adenosyl cobyrinate hexaamide + 4 L-Glutamate + 4 Orthophosphate + 4 ADP (R05225, EC 6.3.5.10). Catalysed by adenosylcobyric acid synthase: CD58_22400.
Step 3: Adenosyl cobyrinate hexaamide <=> Adenosyl cobinamide. ATP + Adenosyl cobyrinate hexaamide + (R)-1-Aminopropan-2-ol <=> ADP + Orthophosphate + Adenosyl cobinamide (R07302, EC 6.3.1.10). Catalysed by cobalamin biosynthesis protein CobC: CD58_22405; adenosylcobinamide-phosphate synthase: CD58_22410.
Step 4: Adenosyl cobinamide <=> Adenosyl cobinamide phosphate. Adenosyl cobinamide + ATP <=> Adenosyl cobinamide phosphate + ADP (R05221, EC 2.7.1.156). Catalysed by adenosylcobinamide kinase / adenosylcobinamide-phosphate guanylyltransferase: CD58_22395. Alternatively: Adenosyl cobinamide + GTP <=> Adenosyl cobinamide phosphate + GDP (R06558, EC 2.7.1.156). Catalysed by adenosylcobinamide kinase / adenosylcobinamide-phosphate guanylyltransferase: CD58_22395.
- Alternative to steps 3-4: Adenosyl cobyrinate hexaamide <=> Adenosyl cobinamide phosphate. Adenosyl cobyrinate hexaamide + D-1-Aminopropan-2-ol O-phosphate + ATP <=> Adenosyl cobinamide phosphate + ADP + Orthophosphate (R06529, EC 6.3.1.10). Catalysed by cobalamin biosynthesis protein CobC: CD58_22405; adenosylcobinamide-phosphate synthase: CD58_22410.
Step 5: Adenosyl cobinamide phosphate <=> Adenosine-GDP-cobinamide. Adenosyl cobinamide phosphate + GTP <=> Adenosine-GDP-cobinamide + Diphosphate (R05222, EC 2.7.7.62). Catalysed by adenosylcobinamide kinase / adenosylcobinamide-phosphate guanylyltransferase: CD58_22395.
Step 6: New starting compound: Dimethylbenzimidazole <=> N1-(5-Phospho-alpha-D-ribosyl)-5,6-dimethylbenzimidazole. Nicotinate D-ribonucleotide + Dimethylbenzimidazole <=> Nicotinate + N1-(5-Phospho-alpha-D-ribosyl)-5,6-dimethylbenzimidazole + H+ (R04148, EC 2.4.2.21). Catalysed by nicotinate-nucleotide--dimethylbenzimidazole phosphoribosyltransferase: CD58_22390.
Step 7: N1-(5-Phospho-alpha-D-ribosyl)-5,6-dimethylbenzimidazole <=> alpha-Ribazole. N1-(5-Phospho-alpha-D-ribosyl)-5,6-dimethylbenzimidazole + H2O <=> alpha-Ribazole + Orthophosphate (R04594, EC 3.1.3.73). Catalysed by alpha-ribazole phosphatase: CD58_22385.
Step 8: Adenosine-GDP-cobinamide + alpha-Ribazole <=> Cobamide coenzyme. Cobamide coenzyme + GMP <=> Adenosine-GDP-cobinamide + alpha-Ribazole (R05223, EC 2.7.8.26). Catalysed by adenosylcobinamide-GDP ribazoletransferase: CD58_22380.

## Pimeloyl-ACP biosynthesis, BioC-BioH pathway, malonyl-ACP => pimeloyl-ACP (module M00572, complete in this genome)
Step 1: Malonyl-[acyl-carrier protein] <=> Malonyl-[acp] methyl ester. S-Adenosyl-L-methionine + Malonyl-[acyl-carrier protein] <=> S-Adenosyl-L-homocysteine + Malonyl-[acp] methyl ester (R09543, EC 2.1.1.197). Catalysed by malonyl-CoA O-methyltransferase: CD58_27175.
Step 2: Malonyl-[acp] methyl ester <=> 3-Ketoglutaryl-[acp] methyl ester. Malonyl-[acp] methyl ester + Malonyl-[acyl-carrier protein] <=> 3-Ketoglutaryl-[acp] methyl ester + CO2 + Acyl-carrier protein (R10115, EC 2.3.1.179, 2.3.1.41). Catalysed by 3-oxoacyl-[acyl-carrier-protein] synthase I: CD58_02250, CD58_14850, CD58_21770; 3-oxoacyl-[acyl-carrier-protein] synthase II: CD58_02235, CD58_15260, CD58_21370.
Step 3: 3-Ketoglutaryl-[acp] methyl ester <=> 3-Hydroxyglutaryl-[acp] methyl ester. 3-Ketoglutaryl-[acp] methyl ester + NADPH + H+ <=> 3-Hydroxyglutaryl-[acp] methyl ester + NADP+ (R10116, EC 1.1.1.100). Catalysed by 3-oxoacyl-[acyl-carrier protein] reductase: CD58_01260, fabG, CD58_02360, CD58_02365, CD58_13770, CD58_17665, CD58_20950.
Step 4: 3-Hydroxyglutaryl-[acp] methyl ester <=> Enoylglutaryl-[acp] methyl ester. 3-Hydroxyglutaryl-[acp] methyl ester <=> Enoylglutaryl-[acp] methyl ester + H2O (R10117, EC 4.2.1.59). Catalysed by 3-hydroxyacyl-[acyl-carrier-protein] dehydratase: CD58_06105.
Step 5: Enoylglutaryl-[acp] methyl ester <=> Glutaryl-[acp] methyl ester. Enoylglutaryl-[acp] methyl ester + NADPH + H+ <=> Glutaryl-[acp] methyl ester + NADP+ (R10118, EC 1.3.1.10). Catalysed by enoyl-[acyl-carrier protein] reductase I: CD58_12685.
Step 6: Glutaryl-[acp] methyl ester <=> 3-Ketopimeloyl-[acp] methyl ester. Glutaryl-[acp] methyl ester + Malonyl-[acyl-carrier protein] <=> 3-Ketopimeloyl-[acp] methyl ester + CO2 + Acyl-carrier protein (R10119, EC 2.3.1.179, 2.3.1.41). Catalysed by 3-oxoacyl-[acyl-carrier-protein] synthase I: CD58_02250, CD58_14850, CD58_21770; 3-oxoacyl-[acyl-carrier-protein] synthase II: CD58_02235, CD58_15260, CD58_21370.
Step 7: 3-Ketopimeloyl-[acp] methyl ester <=> 3-Hydroxypimeloyl-[acp] methyl ester. 3-Ketopimeloyl-[acp] methyl ester + NADPH + H+ <=> 3-Hydroxypimeloyl-[acp] methyl ester + NADP+ (R10120, EC 1.1.1.100). Catalysed by 3-oxoacyl-[acyl-carrier protein] reductase: CD58_01260, fabG, CD58_02360, CD58_02365, CD58_13770, CD58_17665, CD58_20950.
Step 8: 3-Hydroxypimeloyl-[acp] methyl ester <=> Enoylpimeloyl-[acp] methyl ester. 3-Hydroxypimeloyl-[acp] methyl ester <=> Enoylpimeloyl-[acp] methyl ester + H2O (R10121, EC 4.2.1.59). Catalysed by 3-hydroxyacyl-[acyl-carrier-protein] dehydratase: CD58_06105.
Step 9: Enoylpimeloyl-[acp] methyl ester <=> Pimeloyl-[acyl-carrier protein] methyl ester. Enoylpimeloyl-[acp] methyl ester + NADPH + H+ <=> Pimeloyl-[acyl-carrier protein] methyl ester + NADP+ (R10122, EC 1.3.1.10). Catalysed by enoyl-[acyl-carrier protein] reductase I: CD58_12685.
Step 10: Pimeloyl-[acyl-carrier protein] methyl ester <=> Pimeloyl-[acyl-carrier protein]. Pimeloyl-[acyl-carrier protein] methyl ester + H2O <=> Pimeloyl-[acyl-carrier protein] + Methanol (R09725, EC 3.1.1.85). Catalysed by pimeloyl-[acyl-carrier protein] methyl ester esterase: CD58_27180.

## Riboflavin biosynthesis, plants and bacteria, GTP => riboflavin/FMN/FAD (module M00125, complete in this genome)
Step 1: GTP <=> 2,5-Diamino-6-(5-phospho-D-ribosylamino)pyrimidin-4(3H)-one. GTP + 4 H2O <=> Formate + 2,5-Diamino-6-(5-phospho-D-ribosylamino)pyrimidin-4(3H)-one + 2 Orthophosphate (R00425, EC 3.5.4.25). Catalysed by GTP cyclohydrolase II: CD58_26360; 3,4-dihydroxy 2-butanone 4-phosphate synthase / GTP cyclohydrolase II: CD58_15705, CD58_26390.
Step 2: 2,5-Diamino-6-(5-phospho-D-ribosylamino)pyrimidin-4(3H)-one <=> 5-Amino-6-(5'-phosphoribosylamino)uracil. 2,5-Diamino-6-(5-phospho-D-ribosylamino)pyrimidin-4(3H)-one + H2O <=> 5-Amino-6-(5'-phosphoribosylamino)uracil + Ammonia (R03459, EC 3.5.4.26). Catalysed by diaminohydroxyphosphoribosylaminopyrimidine deaminase / 5-amino-6-(5-phosphoribosylamino)uracil reductase: CD58_26400.
Step 3: 5-Amino-6-(5'-phosphoribosylamino)uracil <=> 5-Amino-6-(5'-phospho-D-ribitylamino)uracil. 5-Amino-6-(5'-phospho-D-ribitylamino)uracil + NADP+ <=> 5-Amino-6-(5'-phosphoribosylamino)uracil + NADPH + H+ (R03458, EC 1.1.1.193). Catalysed by diaminohydroxyphosphoribosylaminopyrimidine deaminase / 5-amino-6-(5-phosphoribosylamino)uracil reductase: CD58_26400.
Step 4: 5-Amino-6-(5'-phospho-D-ribitylamino)uracil <=> 5-Amino-6-(1-D-ribitylamino)uracil. 5-Amino-6-(5'-phospho-D-ribitylamino)uracil + H2O <=> 5-Amino-6-(1-D-ribitylamino)uracil + Orthophosphate (R07280, EC 3.1.3.104). Catalysed by FMN hydrolase / 5-amino-6-(5-phospho-D-ribitylamino)uracil phosphatase: CD58_28690.
Step 5: New starting compound: D-Ribulose 5-phosphate <=> L-3,4-Dihydroxybutan-2-one 4-phosphate. D-Ribulose 5-phosphate <=> L-3,4-Dihydroxybutan-2-one 4-phosphate + Formate (R07281, EC 4.1.99.12). Catalysed by 3,4-dihydroxy 2-butanone 4-phosphate synthase / GTP cyclohydrolase II: CD58_15705, CD58_26390.
Step 6: 5-Amino-6-(1-D-ribitylamino)uracil + L-3,4-Dihydroxybutan-2-one 4-phosphate <=> 6,7-Dimethyl-8-(D-ribityl)lumazine. 5-Amino-6-(1-D-ribitylamino)uracil + L-3,4-Dihydroxybutan-2-one 4-phosphate <=> 6,7-Dimethyl-8-(D-ribityl)lumazine + 2 H2O + Orthophosphate (R04457, EC 2.5.1.78). Catalysed by 6,7-dimethyl-8-ribityllumazine synthase: CD58_22790, ribH (CD58_26385).
Step 7: 6,7-Dimethyl-8-(D-ribityl)lumazine <=> Riboflavin. 2 6,7-Dimethyl-8-(D-ribityl)lumazine <=> Riboflavin + 5-Amino-6-(1-D-ribitylamino)uracil (R00066, EC 2.5.1.9). Catalysed by riboflavin synthase: CD58_26395.
Step 8: Riboflavin <=> FMN. ATP + Riboflavin <=> ADP + FMN (R00549, EC 2.7.1.26). Catalysed by riboflavin kinase / FMN adenylyltransferase: CD58_25460.
Step 9: FMN <=> FAD. ATP + FMN <=> Diphosphate + FAD (R00161, EC 2.7.7.2). Catalysed by riboflavin kinase / FMN adenylyltransferase: CD58_25460.

## Histidine biosynthesis, PRPP => histidine (module M00026, complete in this genome)
Step 1: 5-Phospho-alpha-D-ribose 1-diphosphate <=> 1-(5-Phospho-D-ribosyl)-ATP. 1-(5-Phospho-D-ribosyl)-ATP + Diphosphate <=> ATP + 5-Phospho-alpha-D-ribose 1-diphosphate (R01071, EC 2.4.2.17). Catalysed by ATP phosphoribosyltransferase: hisG (CD58_04670); ATP phosphoribosyltransferase regulatory subunit: hisZ (CD58_02835).
Step 2: 1-(5-Phospho-D-ribosyl)-ATP <=> Phosphoribosyl-AMP. 1-(5-Phospho-D-ribosyl)-ATP + H2O <=> Phosphoribosyl-AMP + Diphosphate (R04035, EC 3.6.1.31). Catalysed by phosphoribosyl-ATP pyrophosphohydrolase: CD58_01975.
Step 3: Phosphoribosyl-AMP <=> 5-(5-Phospho-D-ribosylaminoformimino)-1-(5-phosphoribosyl)-imidazole-4-carboxamide. Phosphoribosyl-AMP + H2O <=> 5-(5-Phospho-D-ribosylaminoformimino)-1-(5-phosphoribosyl)-imidazole-4-carboxamide (R04037, EC 3.5.4.19). Catalysed by phosphoribosyl-AMP cyclohydrolase: hisI (CD58_01980).
Step 4: 5-(5-Phospho-D-ribosylaminoformimino)-1-(5-phosphoribosyl)-imidazole-4-carboxamide <=> N-(5'-Phospho-D-1'-ribulosylformimino)-5-amino-1-(5''-phospho-D-ribosyl)-4-imidazolecarboxamide (R04640, EC 5.3.1.16). Catalysed by phosphoribosylformimino-5-aminoimidazole carboxamide ribotide isomerase: CD58_01670.
Step 5: N-(5'-Phospho-D-1'-ribulosylformimino)-5-amino-1-(5''-phospho-D-ribosyl)-4-imidazolecarboxamide <=> D-erythro-1-(Imidazol-4-yl)glycerol 3-phosphate. N-(5'-Phospho-D-1'-ribulosylformimino)-5-amino-1-(5''-phospho-D-ribosyl)-4-imidazolecarboxamide + L-Glutamine <=> D-erythro-1-(Imidazol-4-yl)glycerol 3-phosphate + 1-(5'-Phosphoribosyl)-5-amino-4-imidazolecarboxamide + L-Glutamate (R04558, EC 4.3.2.10). Catalysed by imidazole glycerol-phosphate synthase subunit HisF: CD58_01675; imidazole glycerol-phosphate synthase subunit HisH: hisH (CD58_01660).
Step 6: D-erythro-1-(Imidazol-4-yl)glycerol 3-phosphate <=> 3-(Imidazol-4-yl)-2-oxopropyl phosphate. D-erythro-1-(Imidazol-4-yl)glycerol 3-phosphate <=> 3-(Imidazol-4-yl)-2-oxopropyl phosphate + H2O (R03457, EC 4.2.1.19). Catalysed by imidazoleglycerol-phosphate dehydratase: CD58_01655.
Step 7: 3-(Imidazol-4-yl)-2-oxopropyl phosphate <=> L-Histidinol phosphate. L-Histidinol phosphate + 2-Oxoglutarate <=> 3-(Imidazol-4-yl)-2-oxopropyl phosphate + L-Glutamate (R03243, EC 2.6.1.9). Catalysed by histidinol-phosphate aminotransferase: CD58_04680, CD58_08655, CD58_18930.
Step 8: L-Histidinol phosphate <=> L-Histidinol. Reaction R03013. No gene is listed for this step.
Step 9: L-Histidinol <=> L-Histidinal. L-Histidinol + NAD+ <=> L-Histidinal + NADH + H+ (R03012, EC 1.1.1.23). Catalysed by histidinol dehydrogenase: CD58_04675.
Step 10: L-Histidinal <=> L-Histidine. L-Histidinal + H2O + NAD+ <=> L-Histidine + NADH + H+ (R01163, EC 1.1.1.23). Catalysed by histidinol dehydrogenase: CD58_04675.

## Methionine salvage pathway (module M00034, complete in this genome)
Step 1: L-Methionine <=> S-Adenosyl-L-methionine. Orthophosphate + Diphosphate + S-Adenosyl-L-methionine <=> ATP + L-Methionine + H2O (R00177, EC 2.5.1.6). Catalysed by S-adenosylmethionine synthetase: CD58_27675.
Step 2: S-Adenosyl-L-methionine <=> S-Adenosylmethioninamine. S-Adenosyl-L-methionine + H+ <=> S-Adenosylmethioninamine + CO2 (R00178, EC 4.1.1.50). Catalysed by S-adenosylmethionine decarboxylase: CD58_26860.
Step 3: S-Adenosylmethioninamine <=> 5'-Methylthioadenosine. S-Adenosylmethioninamine + Putrescine <=> 5'-Methylthioadenosine + Spermidine (R01920, EC 2.5.1.16). Catalysed by spermidine synthase: CD58_08490.
Step 4: 5'-Methylthioadenosine <=> 5-Methylthio-D-ribose. Reaction R01401. No gene is listed for this step.
Step 5: 5-Methylthio-D-ribose <=> S-Methyl-5-thio-D-ribose 1-phosphate. Reaction R04143. No gene is listed for this step.
- Alternative to steps 4-5: 5'-Methylthioadenosine <=> S-Methyl-5-thio-D-ribose 1-phosphate. 5'-Methylthioadenosine + Orthophosphate <=> Adenine + S-Methyl-5-thio-D-ribose 1-phosphate (R01402, EC 2.4.2.28). Catalysed by purine-nucleoside/S-methyl-5'-thioadenosine phosphorylase / adenosine deaminase: CD58_25350.
Step 6: S-Methyl-5-thio-D-ribose 1-phosphate <=> S-Methyl-5-thio-D-ribulose 1-phosphate (R04420, EC 5.3.1.23). Catalysed by methylthioribose-1-phosphate isomerase: CD58_08635.
Step 7: S-Methyl-5-thio-D-ribulose 1-phosphate <=> 2,3-Diketo-5-methylthiopentyl-1-phosphate. S-Methyl-5-thio-D-ribulose 1-phosphate <=> 2,3-Diketo-5-methylthiopentyl-1-phosphate + H2O (R07392, EC 4.2.1.109). Catalysed by methylthioribulose-1-phosphate dehydratase: CD58_22000.
Step 8: 2,3-Diketo-5-methylthiopentyl-1-phosphate <=> 2-Hydroxy-3-keto-5-methylthiopentenyl-1-phosphate. Reaction R07393. No gene is listed for this step.
Step 9: 2-Hydroxy-3-keto-5-methylthiopentenyl-1-phosphate <=> 1,2-Dihydroxy-5-(methylthio)pent-1-en-3-one. Reaction R07394. No gene is listed for this step.
- Alternative to steps 8-9: 2,3-Diketo-5-methylthiopentyl-1-phosphate <=> 1,2-Dihydroxy-5-(methylthio)pent-1-en-3-one. 2,3-Diketo-5-methylthiopentyl-1-phosphate + H2O <=> 1,2-Dihydroxy-5-(methylthio)pent-1-en-3-one + Orthophosphate (R07395, EC 3.1.3.77). Catalysed by enolase-phosphatase E1: CD58_21990.
Step 10: 1,2-Dihydroxy-5-(methylthio)pent-1-en-3-one <=> 4-Methylthio-2-oxobutanoic acid. 1,2-Dihydroxy-5-(methylthio)pent-1-en-3-one + Oxygen <=> 4-Methylthio-2-oxobutanoic acid + Formate (R07364, EC 1.13.11.54). Catalysed by 1,2-dihydroxy-3-keto-5-methylthiopentene dioxygenase: CD58_21995.
Step 11: 4-Methylthio-2-oxobutanoic acid <=> L-Methionine. 4-Methylthio-2-oxobutanoic acid + L-Glutamate <=> L-Methionine + 2-Oxoglutarate (R07396, EC 2.6.1.57). Catalysed by aromatic-amino-acid transaminase: CD58_10030.

## Leucine degradation, leucine => acetoacetate + acetyl-CoA (module M00036, complete in this genome)
Step 1: L-Leucine <=> 4-Methyl-2-oxopentanoate. L-Leucine + 2-Oxoglutarate <=> 4-Methyl-2-oxopentanoate + L-Glutamate (R01090, EC 2.6.1.42). Catalysed by branched-chain amino acid aminotransferase: CD58_12180.
Step 2: 4-Methyl-2-oxopentanoate + Enzyme N6-(lipoyl)lysine => [Dihydrolipoyllysine-residue (2-methylpropanoyl)transferase] S-(3-methylbutanoyl)dihydrolipoyllysine. 4-Methyl-2-oxopentanoate + Thiamin diphosphate <=> 3-Methyl-1-hydroxybutyl-ThPP + CO2 (R07601, EC 1.2.4.4). Catalysed by 2-oxoisovalerate dehydrogenase E1 component subunit alpha: CD58_12200; 2-oxoisovalerate dehydrogenase E1 component subunit beta: CD58_12195. Then: 3-Methyl-1-hydroxybutyl-ThPP + Enzyme N6-(lipoyl)lysine <=> [Dihydrolipoyllysine-residue (2-methylpropanoyl)transferase] S-(3-methylbutanoyl)dihydrolipoyllysine + Thiamin diphosphate (R07602, EC 1.2.4.4). Catalysed by 2-oxoisovalerate dehydrogenase E1 component subunit alpha: CD58_12200; 2-oxoisovalerate dehydrogenase E1 component subunit beta: CD58_12195.
Step 3: [Dihydrolipoyllysine-residue (2-methylpropanoyl)transferase] S-(3-methylbutanoyl)dihydrolipoyllysine <=> 3-Methylbutanoyl-CoA + Enzyme N6-(dihydrolipoyl)lysine. 3-Methylbutanoyl-CoA + Enzyme N6-(dihydrolipoyl)lysine <=> CoA + [Dihydrolipoyllysine-residue (2-methylpropanoyl)transferase] S-(3-methylbutanoyl)dihydrolipoyllysine (R04097, EC 2.3.1.168). Catalysed by 2-oxoisovalerate dehydrogenase E2 component (dihydrolipoyl transacylase): CD58_12190.
Step 4: Enzyme N6-(dihydrolipoyl)lysine <=> Enzyme N6-(lipoyl)lysine. Reaction R07618 (CD58_12185, CD58_21835, CD58_29650), as in step 6 of module M00009.
Step 5: From the product of step 3: 3-Methylbutanoyl-CoA <=> 3-Methylcrotonyl-CoA. 3-Methylbutanoyl-CoA + FAD <=> 3-Methylcrotonyl-CoA + FADH2 (R04095, EC 1.3.8.4, 1.3.8.7). Catalysed by acyl-CoA dehydrogenase: CD58_14710, CD58_15600, CD58_20185; isovaleryl-CoA dehydrogenase: CD58_20210.
Step 6: 3-Methylcrotonyl-CoA <=> 3-Methylglutaconyl-CoA. ATP + 3-Methylcrotonyl-CoA + HCO3- <=> ADP + Orthophosphate + 3-Methylglutaconyl-CoA (R04138, EC 6.4.1.4). Catalysed by 3-methylcrotonyl-CoA carboxylase alpha subunit: CD58_20225; 3-methylcrotonyl-CoA carboxylase beta subunit: CD58_20215.
